One subsystem of Path2Models BMID000000142705, a genome-scale metabolic model of Bifidobacterium longum subsp. longum F8: 1 reaction and 1 gene.
The model assigns no subsystems; reactions are grouped by the KEGG pathway of their KEGG reaction, so a group may be only a fragment of its pathway. Arrows are two-way because the pipeline did not curate directions.

reaction | equation | compartment | EC | gene rule | PMID
acetyl-CoA:demethylphosphinothricin N-acetyltransferase | H(+) + CoA + N-acetyl demethylphosphinothricin ⇌ acetyl-CoA(4-) + demethyl-phosphinothricin | intracellular | 2.3.1.- | BIL_12550 | -

Subsystem: Phosphonate and phosphinate metabolism